Synthesis and degradation of ketone bodies in Enterococcus faecalis (strain 62)
Subsystem of Path2Models BMID000000142826, a genome-scale metabolic model of Enterococcus faecalis (strain 62). It holds 2 reactions and 2 genes.
The model assigns no subsystems; reactions are grouped by the KEGG pathway of their KEGG reaction, so a group may be only a fragment of its pathway. Arrows are two-way because the pipeline did not curate directions.

reaction | equation | compartment | EC | gene rule | PMID
acetyl-CoA:acetoacetyl-CoA C-acetyltransferase (thioester-hydrolysing, carboxymethyl-forming) | H(+) + CoA + (3S)-3-hydroxy-3-methylglutaryl-CoA(5-) <=> acetoacetyl-CoA(4-) + H2O + acetyl-CoA(4-) | intracellular | 2.3.3.10, 4.1.3.5 | EF62_1814 | -
Acetyl-CoA:acetyl-CoA C-acetyltransferase | CoA + acetoacetyl-CoA(4-) <=> 2 acetyl-CoA(4-) | intracellular | 2.3.1.16, 2.3.1.9 | EF62_1815 | -